A KEGG organism pathway
Organism: Curtobacterium sp. TXMA1 (Prokaryotes > Bacteria > Actinomycetota > Curtobacterium)
Projected from a reference pathway through KEGG orthologs, so not all of it need apply to this organism.
Only part of this genome's gene assignments is listed here.

Genes:
- mraY (LCG91_06350): phospho-N-acetylmuramoyl-pentapeptide-transferase [K01000; EC 2.7.8.13]
- alr (LCG91_14870): alanine racemase [K01775; EC 5.1.1.1]
- alr (LCG91_14875): alanine racemase [K01775; EC 5.1.1.1]

This pathway is Vancomycin resistance - Curtobacterium sp. TXMA1.
KEGG pathway curt01502
Class: Human Diseases > Drug resistance: antimicrobial
